# Cardiolipin Biosynthesis CL(14:0/25:0/25:0/a-25:0) (SMP0221556)

Organism: Homo sapiens
Category: Metabolic

## Description
Cardiolipin (CL) is an important component of the inner mitochondrial membrane where it constitutes about 20% of the total lipid composition. It is essential for the optimal function of numerous enzymes that are involved in mitochondrial energy metabolism (Wikipedia). Cardiolipin biosynthesis occurs mainly in the mitochondria, but there also exists an alternative synthesis route for CDP-diacylglycerol that takes place in the endoplasmic reticulum. This second route may supplement this pathway. All membrane-localized enzymes are coloured dark green in the image. First, dihydroxyacetone phosphate (or glycerone phosphate) from glycolysis is used by the cytosolic enzyme glycerol-3-phosphate dehydrogenase [NAD(+)] to synthesize sn-glycerol 3-phosphate. Second, the mitochondrial outer membrane enzyme glycerol-3-phosphate acyltransferase esterifies an acyl-group to the sn-1 position of sn-glycerol 3-phosphate to form 1-acyl-sn-glycerol 3-phosphate (lysophosphatidic acid or LPA). Third, the enzyme 1-acyl-sn-glycerol-3-phosphate acyltransferase converts LPA into phosphatidic acid (PA or 1,2-diacyl-sn-glycerol 3-phosphate) by esterifying an acyl-group to the sn-2 position of the glycerol backbone. PA is then transferred to the inner mitochondrial membrane to continue cardiolipin synthesis. Fourth, magnesium-dependent phosphatidate cytidylyltransferase catalyzes the conversion of PA into CDP-diacylglycerol. Fifth, CDP-diacylglycerol--glycerol-3-phosphate 3-phosphatidyltransferase synthesizes phosphatidylglycerophosphate (PGP). Sixth, phosphatidylglycerophosphatase and protein-tyrosine phosphatase dephosphorylates PGP to form phosphatidylglycerol (PG). Last, cardiolipin synthase catalyzes the synthesis of cardiolipin by transferring a phosphatidyl group from a second CDP-diacylglycerol to PG. It requires a divalent metal cation cofactor.

## Proteins
Glycerol-3-phosphate dehydrogenase [NAD(+)], cytoplasmic (GPD1, P21695); 1-Acyl-sn-glycerol-3-phosphate acyltransferase epsilon (AGPAT5, Q9NUQ2); Phosphatidate cytidylyltransferase 2 (CDS2, O95674); CDP-diacylglycerol--glycerol-3-phosphate 3-phosphatidyltransferase, mitochondrial (PGS1, Q32NB8); Phosphatidylglycerophosphatase and protein-tyrosine phosphatase 1 (PTPMT1, Q8WUK0); Cardiolipin synthase (CRLS1, Q9UJA2); Glycerol-3-phosphate acyltransferase

## Genes in the diagram
GPAM

## Metabolites
CDP-DG(14:0/18:1(9Z)); Coenzyme A; Cytidine monophosphate; Cytidine triphosphate; Dihydroxyacetone phosphate; Glycerol 3-phosphate; Hydrogen Ion; LysoPA(14:0/0:0); NAD; NADH; Oleoyl-CoA; PA(14:0/18:1(9Z)); PG(16:0/16:0); PGP(14:0/18:1(9Z)); Phosphate; Pyrophosphate; Tetradecanoyl-CoA ; Water

## Reactions among these elements
1. Dihydroxyacetone phosphate + NADH => Glycerol 3-phosphate + NAD; catalyst: Glycerol-3-phosphate dehydrogenase [NAD(+)], cytoplasmic (GPD1)
2. CDP-DG(14:0/18:1(9Z)) + Glycerol 3-phosphate => PGP(14:0/18:1(9Z)) + Cytidine monophosphate; catalyst: CDP-diacylglycerol--glycerol-3-phosphate 3-phosphatidyltransferase, mitochondrial
3. Tetradecanoyl-CoA  + Glycerol 3-phosphate => Coenzyme A + LysoPA(14:0/0:0); catalyst: Glycerol-3-phosphate acyltransferase (GPAM), glycerol-3-phosphate acyltransferase
4. LysoPA(14:0/0:0) + Oleoyl-CoA => Coenzyme A + PA(14:0/18:1(9Z)); catalyst: 1-Acyl-sn-glycerol-3-phosphate acyltransferase epsilon

## References
PMID 16678169, PMID 21173190, PMID 22409430, PMID 16460752, PMID 24549054, PMID 7772607, PMID 14702039, PMID 17974005